One subsystem of lane122s000517_bin.1.p (franciscozorrilla/soil_auxo), a genome-scale metabolic model of an organism or community that the file does not name: 29 reactions and 12 genes.
The model file names no subsystems; reactions are grouped by the subsystem or pathway that their identifiers have in BiGG, VMH, KEGG or MetaCyc, so a group may be only a fragment of its pathway.

reaction | equation | compartment | EC | gene rule | PMID
Chloride ion transport in via diffusion (periplasm) | Chloride [periplasm] -> Chloride [cytosol] | several | - | - | -
Cobalt (Co+2) transport out via proton antiport (periplasm) | Co2+ [cytosol] + H+ [periplasm] -> Co2+ [periplasm] + H+ [cytosol] | several | - | NODE_1_length_871958_cov_52_655330_444 | -
Cuprous Oxidase (Cu+1) | 4 Cu+ + 4 H+ + O2 -> 4 Copper + 2 H2O | periplasm | 1.16.3 | NODE_6_length_175637_cov_63_035361_120 | -
FMNH2-dependent monooxygenase | Reduced FMN + Isethionic acid + O2 -> FMN C17H19N4O9P + Glycolaldehyde + H2O + H+ + Sulfite | cytosol | 1.14.14.5 | NODE_2_length_853550_cov_63_413624_620 | -
FMNH2-dependent monooxygenase (methanesulfonate) | Reduced FMN + Methanesulfonate + O2 -> Formaldehyde + FMN C17H19N4O9P + H2O + H+ + Sulfite | cytosol | 1.14.14.34, 1.14.14.5 | NODE_2_length_853550_cov_63_413624_620 | -
FMNH2-dependent monooxygenase (ethanesulfonate) | Ethanesulfonate + Reduced FMN + O2 -> Acetaldehyde + FMN C17H19N4O9P + H2O + H+ + Sulfite | cytosol | - | NODE_2_length_853550_cov_63_413624_620 | -
FMNH2-dependent monooxygenase (butanesulfonate) | Butanesulfonate + Reduced FMN + O2 -> Butanal + FMN C17H19N4O9P + H2O + H+ + Sulfite | cytosol | 1.14.14.5 | NODE_2_length_853550_cov_63_413624_620 | -
FMNH2-dependent monooxygenase (sulfoacetate) | Reduced FMN + O2 + Sulfoacetate -> FMN C17H19N4O9P + Glyoxylate + H2O + H+ + Sulfite | cytosol | - | NODE_2_length_853550_cov_63_413624_620 | -
Iron (Fe+2) transport out via proton antiport (periplasm) | Fe2+ [cytosol] + H+ [periplasm] -> Fe2+ [periplasm] + H+ [cytosol] | several | - | NODE_1_length_871958_cov_52_655330_444 | -
Ferroxidase | 4 Fe2+ + 4 H+ + O2 -> 4 Iron (Fe3+) + 2 H2O | periplasm | 1.16.3.1 | NODE_6_length_175637_cov_63_035361_120 | -
Enterochelin transport (secretion periplasm) | Enterochelin [periplasm] + H+ [periplasm] -> Enterochelin [extracellular space] + H+ [cytosol] | several | - | - | -
Hydrogen sulfide oxidation | Hydrogen sulfide + 2 O2 -> 2 H+ + Sulfate | cytosol | - | none (spontaneous) | -
Mercury (Hg+2) transport out via proton antiport (periplasm) | H+ [periplasm] + Mercury charged 2 [cytosol] -> H+ [cytosol] + Mercury charged 2 [periplasm] | several | - | NODE_1_length_871958_cov_52_655330_444 | -
Potassium transport out via proton antiport (periplasm) | H+ [periplasm] + Potassium [cytosol] -> H+ [cytosol] + Potassium [periplasm] | several | - | NODE_4_length_205768_cov_65_666169_97 | -
Sodium transport out via proton antiport (cytoplasm to periplasm) | H+ [periplasm] + Sodium [cytosol] -> H+ [cytosol] + Sodium [periplasm] | several | - | NODE_4_length_205768_cov_65_666169_97 | -
Ammonia reversible transport (periplasm) | Ammonium [periplasm] <-> Ammonium [cytosol] | several | - | none (spontaneous) | -
O2 transport via diffusion (periplasm) | O2 [periplasm] <-> O2 [cytosol] | several | - | none (spontaneous) | -
Phosphate reversible transport via symport (periplasm) | H+ [periplasm] + Phosphate [periplasm] -> H+ [cytosol] + Phosphate [cytosol] | several | - | - | -
Sulfate transport via ABC system (periplasm) | ATP [cytosol] + H2O [cytosol] + Sulfate [periplasm] -> ADP [cytosol] + H+ [cytosol] + Phosphate [cytosol] + Sulfate [cytosol] | several | 3.6.3.25 | NODE_2_length_853550_cov_63_413624_858 | -
Thiosulfate transport via ABC system (periplasm) | ATP [cytosol] + H2O [cytosol] + Thiosulfate [periplasm] -> ADP [cytosol] + H+ [cytosol] + Phosphate [cytosol] + Thiosulfate [cytosol] | several | 3.6.3.25 | NODE_2_length_853550_cov_63_413624_858 | -
Calcium / sodium antiporter (1:1) | Calcium [cytosol] + Sodium [periplasm] <-> Calcium [periplasm] + Sodium [cytosol] | several | - | - | -
Cadmium (Cd+2) transport out via proton antiport (periplasm) | Cadmium [cytosol] + H+ [periplasm] -> Cadmium [periplasm] + H+ [cytosol] | several | - | NODE_1_length_871958_cov_52_655330_444 | -
Cadmium (+2) transport in via permease (no H+) | Cadmium [periplasm] -> Cadmium [cytosol] | several | - | - | -
Manganese (Mn+2) transport out via proton antiport (periplasm) | H+ [periplasm] + Manganese [cytosol] -> H+ [cytosol] + Manganese [periplasm] | several | - | NODE_1_length_871958_cov_52_655330_444 | -
Manganese Mn2 transport via ABC system periplasm | ATP [cytosol] + H2O [cytosol] + Manganese [periplasm] -> ADP [cytosol] + H+ [cytosol] + Manganese [cytosol] + Phosphate [cytosol] | several | 3.6.3.35 | NODE_2_length_853550_cov_63_413624_391 or NODE_5_length_200462_cov_59_385373_136 | -
Nickle (Ni+2) transport out via proton antiport (periplasm) | H+ [periplasm] + Nickel [cytosol] -> H+ [cytosol] + Nickel [periplasm] | several | - | NODE_1_length_871958_cov_52_655330_444 | -
Nickel transport via ABC system (uptake, periplasm) | ATP [cytosol] + H2O [cytosol] + Nickel [periplasm] -> ADP [cytosol] + H+ [cytosol] + Nickel [cytosol] + Phosphate [cytosol] | several | 3.6.3.24 | (NODE_2_length_853550_cov_63_413624_322 and NODE_2_length_853550_cov_63_413624_323) or (NODE_2_length_853550_cov_63_413624_320 and NODE_2_length_853550_cov_63_413624_323 and NODE_2_length_853550_cov_63_413624_324) or (NODE_2_length_853550_cov_63_413624_320 and NODE_2_length_853550_cov_63_413624_322 and NODE_2_length_853550_cov_63_413624_323 and NODE_2_length_853550_cov_63_413624_324) | -
Zinc (Zn+2) transport out via proton antiport (periplasm) | H+ [periplasm] + Zinc [cytosol] -> H+ [cytosol] + Zinc [periplasm] | several | - | NODE_1_length_871958_cov_52_655330_444 | -
Zinc (Zn+2) transport via ABC system (periplasm) | ATP [cytosol] + H2O [cytosol] + Zinc [periplasm] -> ADP [cytosol] + H+ [cytosol] + Phosphate [cytosol] + Zinc [cytosol] | several | 3.6.3.5 | NODE_5_length_200462_cov_59_385373_136 or NODE_5_length_200462_cov_59_385373_140 | -

Subsystem: Inorganic Ion Transport and Metabolism